Glutathione metabolism in Saccharomyces cerevisiae S288C
Subsystem of Model Exported from COBRA Toolbox (hongzhonglu/yeast_GEM_multi_omics_analysis), a genome-scale metabolic model of Saccharomyces cerevisiae S288C. It holds 11 reactions and 19 genes.

1. hydrogen peroxide reductase (thioredoxin)
   H+ + hydrogen peroxide + TRX1 → 2 H2O + TRX1 disulphide  (cytoplasm)
   Genes: (TRX2 and AHP1) or (TRX1 and AHP1)
   Note: MetaNetX ID curated (PR #220) | model.S(608,437) curated (PR #222)

2. thioredoxin
   H+ + hydrogen peroxide + TRX1 → 2 H2O + TRX1 disulphide  (cytoplasm)
   Genes: (TRX2 and DOT5) or (DOT5 and TRX1)
   Note: MetaNetX ID curated (PR #220) | model.S(607,795) curated (PR #222)

3. thioredoxin reductase (NADPH)
   NADPH + TRX1 disulphide → NADP(+) + TRX1  (cytoplasm)
   Genes: (TRR1 and TRX2) or (TRR1 and TRX1) or TRR1
   Note: alternative MetaNetX ID MNXR137353 (PR #220) | model.S(601,796) curated (PR #222)

4. L-cysteinylglycine dipeptidase
   H2O + L-cysteinylglycine ⇌ L-cysteine + L-glycine  (cytoplasm)
   Genes: DUG1
   Note: added after new annotation (PR #142)

5. glutathione synthetase
   ATP + L-gamma-glutamyl-L-cysteine + L-glycine → ADP + glutathione + H+ + phosphate  (cytoplasm)
   Genes: GSH2

6. glutathione peridoxase
   2 glutathione + hydrogen peroxide → glutathione disulfide + 2 H2O  (cytoplasm)
   Genes: URE2 or GPX2 or GRX1 or GRX2 or HYR1 or GPX1
   Note: rxnDirection curated (PR #227)

7. glutathione oxidoreductase
   glutathione disulfide + H+ + NADPH → 2 glutathione + NADP(+)  (cytoplasm)
   Genes: (GRX1 and GLR1) or (GRX3 and GLR1) or (GRX2 and GLR1) or (GRX4 and GLR1)

8. Cys-Gly metallodipeptidase DUG1 (EC 3.4.13.-) (Deficient in utilization of glutathione protein 1) (GSH degradosomal complex subunit DUG1)
   H2O + R-S-Cysteinylglycine ⇌ L-glycine + S-Substituted L-cysteine  (cytoplasm)
   Genes: DUG1
   Note: added after new annotation (PR #142)

9. S-adenosylmethioninamine:cadaverine 3-aminopropyltransferase
   S-adenosylmethioninamine + cadaverine → 5'-S-methyl-5'-thioadenosine + H+ + aminopropylcadaverine  (cytoplasm)
   Genes: SPE3 or SPE4
   Note: New rxns from databases curation (PR #304)

10. glutathione oxidoreductase
   glutathione disulfide + H+ + NADPH → 2 glutathione + NADP(+)  (cytoplasm)
   Genes: GRX5 and GLR1

11. glutathione peroxidase, mitochondria
   2 glutathione + hydrogen peroxide → glutathione disulfide + 2 H2O  (cytoplasm)
   Genes: GRX5
   Note: rxnDirection curated (PR #227)

Genes: GRX1, GLR1, GRX3, GRX2, GRX4, GRX5, URE2, GPX2, HYR1, GPX1, GSH2, TRX2, AHP1, TRX1, DOT5, TRR1, DUG1, SPE3, SPE4